filtered-Reactions.tbl (DriesClose/Validation-PaRMMoSaHN): ethanolamine utilization
Organism: an organism or community that the file does not name
22 reactions and 11 genes.

- ATP + Acetate ⇌ ADP + Acetylphosphate in the cytosol. ATP:acetate phosphotransferase (EC 2.7.2.1), encoded by NOEMGP_01590.
- Phosphate + Acetyl-CoA ⇌ CoA + Acetylphosphate in the cytosol. acetyl-CoA:phosphate acetyltransferase (EC 2.3.1.8), encoded by NOEMGP_01585.
- Aminoethanol → NH3 + Acetaldehyde in the cytosol. ethanolamine ammonia-lyase (acetaldehyde-forming) (EC 4.3.1.7), encoded by NOEMGP_12055.
- NAD + CoA + Acetaldehyde ⇌ H+ + NADH + Acetyl-CoA in the cytosol. acetaldehyde:NAD+ oxidoreductase (CoA-acetylating) (EC 1.2.1.10), encoded by NOEMGP_11310 or NOEMGP_12045 or NOEMGP_12995.
- NAD + Ethanol ⇌ H+ + NADH + Acetaldehyde in the cytosol. Ethanol:NAD+ oxidoreductase (EC 1.1.1.1), encoded by NOEMGP_11310 or NOEMGP_12045 or NOEMGP_12995.
- NAD + Glycerol ⇌ H+ + NADH + D-Glyceraldehyde in the cytosol. Glycerol:NAD+ oxidoreductase (EC 1.1.1.1), encoded by NOEMGP_01005 or NOEMGP_01010 or NOEMGP_06640 or NOEMGP_11310 or NOEMGP_12045 or NOEMGP_12995.
- NAD + CoA + Butanal ⇌ H+ + NADH + Butyryl-CoA in the cytosol. butanal:NAD+ oxidoreductase (CoA-acylating) (EC 1.2.1.57), encoded by NOEMGP_11310 or NOEMGP_12045 or NOEMGP_12995.
- NAD + Retinol ⇌ H+ + NADH + Retinal in the cytosol. Retinol:NAD+ oxidoreductase (EC 1.1.1.1), encoded by NOEMGP_11310 or NOEMGP_12045 or NOEMGP_12995.
- H+ + NADH + Propanal ⇌ NAD + Optal in the cytosol. Propane-1,3-diol:NAD+ 1-oxidoreductase (EC 1.1.1.1), encoded by NOEMGP_11310 or NOEMGP_12045 or NOEMGP_12995 or NOEMGP_14250 or NOEMGP_14885.
- NAD + 2-phenylethanol ⇌ H+ + NADH + alpha-Tolualdehyde in the cytosol. Phenylethylalcohol:NAD+ oxidoreductase (EC 1.1.1.1), encoded by NOEMGP_11310 or NOEMGP_12045 or NOEMGP_12995.
- NAD + Tyrosol ⇌ H+ + NADH + 4-Hydroxyphenylacetaldehyde in the cytosol. 4-Hydroxyphenylethanol:NAD+ oxidoreductase (EC 1.1.1.1), encoded by NOEMGP_11310 or NOEMGP_12045 or NOEMGP_12995.
- NAD + 5beta-Cholestane-3alpha,7alpha,26-triol ⇌ H+ + NADH + 3alpha,7alpha-Dihydroxy-5beta-cholestan-26-al in the cytosol. rxn03282 (EC 1.1.1.1), encoded by NOEMGP_11310 or NOEMGP_12045 or NOEMGP_12995.
- NAD + 3,4-Dihydroxyphenylethyleneglycol ⇌ H+ + NADH + 3,4-Dihydroxymandelaldehyde in the cytosol. 3,4-Dihydroxyphenylethyleneglycol:NAD+ oxidoreductase (EC 1.1.1.1), encoded by NOEMGP_11310 or NOEMGP_12045 or NOEMGP_12995.
- NAD + Isoamyl alcohol ⇌ H+ + NADH + 3-Methylbutanal in the cytosol. 3-Methylbutanol:NAD(P) oxidoreductase (EC 1.1.1.1), encoded by NOEMGP_11310 or NOEMGP_12045 or NOEMGP_12995.
- NAD + 1-Naphthalenemethanol ⇌ H+ + NADH + 1-Naphthaldehyde in the cytosol. 1-hydroxymethylnaphthalene:NAD+ oxidoreductase (EC 1.1.1.1), encoded by NOEMGP_11310 or NOEMGP_12045 or NOEMGP_12995.
- NAD + (2-Naphthyl)methanol ⇌ H+ + NADH + 2-Naphthaldehyde in the cytosol. (2-naphthyl)methanol:NAD+ oxidoreductase (EC 1.1.1.1), encoded by NOEMGP_11310 or NOEMGP_12045 or NOEMGP_12995.
- H+ + NADH + Chloral hydrate → H2O + NAD + Trichloroethanol in the cytosol. Trichloroethanol:NAD+ oxidoreductase (EC 1.1.1.1), encoded by NOEMGP_11310 or NOEMGP_12045 or NOEMGP_12995.
- H+ + NADH + Aldophosphamide ⇌ NAD + Alcophosphamide in the cytosol. alcophosphamide:NAD+ oxidoreductase (EC 1.1.1.1), encoded by NOEMGP_11310 or NOEMGP_12045 or NOEMGP_12995.
- NAD + 2-Phenyl-1,3-propanediol monocarbamate ⇌ H+ + NADH + 3-Carbamoyl-2-phenylpropionaldehyde in the cytosol. 2-phenyl-1,3-propanediol monocarbamate:NAD+ oxidoreductase (EC 1.1.1.1), encoded by NOEMGP_11310 or NOEMGP_12045 or NOEMGP_12995.
- NAD + 4-Hydroxy-5-phenyltetrahydro-1,3-oxazin-2-one ⇌ H+ + NADH + 5-Phenyl-1,3-oxazinane-2,4-dione in the cytosol. 4-hydroxy-5-phenyltetrahydro-1,3-oxazin-2-one:NAD+ oxidoreductase (EC 1.1.1.1), encoded by NOEMGP_11310 or NOEMGP_12045 or NOEMGP_12995.
- NAD + trans-3-Chloro-2-propene-1-ol ⇌ H+ + NADH + 3-Chloroallyl aldehyde in the cytosol. trans-3-Chloro-2-propene-1-ol:NAD+ oxidoreductase (EC 1.1.1.1), encoded by NOEMGP_11310 or NOEMGP_12045 or NOEMGP_12995.
- NAD + cis-3-Chloro-2-propene-1-ol ⇌ H+ + NADH + cis-3-Chloroallyl aldehyde in the cytosol. cis-3-Chloro-2-propene-1-ol:NAD+ oxidoreductase (EC 1.1.1.1), encoded by NOEMGP_11310 or NOEMGP_12045 or NOEMGP_12995.

Genes: NOEMGP_11310, NOEMGP_12045, NOEMGP_12995, NOEMGP_01585, NOEMGP_01590, NOEMGP_12055, NOEMGP_01005, NOEMGP_01010, NOEMGP_06640, NOEMGP_14250, NOEMGP_14885